Glycine, serine and threonine metabolism - Streptococcus equi subsp. zooepidemicus MGCS10565
KEGG pathway sez00260
Organism: Streptococcus equi subsp. zooepidemicus MGCS10565 (Prokaryotes > Bacteria > Bacilli > Streptococcus)
Projected from a reference pathway through KEGG orthologs, so not all of it need apply to this organism.
Class: Metabolism > Amino acid metabolism

Serine is derived from 3-phospho-D-glycerate, an intermediate of glycolysis, and glycine is derived from serine. Threonine is an essential amino acid, which animals cannot synthesize. In bacteria and plants, threonine is derived from aspartate.

Threonine biosynthesis, aspartate => homoserine => threonine (module M00018, complete in this genome):
Step 1: L-Aspartate => 4-Phospho-L-aspartate. ATP + L-Aspartate <=> ADP + 4-Phospho-L-aspartate (R00480, EC 2.7.2.4). Catalysed by aspartate kinase: Sez_1731.
Step 2: 4-Phospho-L-aspartate => L-Aspartate 4-semialdehyde. L-Aspartate 4-semialdehyde + Orthophosphate + NADP+ <=> 4-Phospho-L-aspartate + NADPH + H+ (R02291, EC 1.2.1.11). Catalysed by aspartate-semialdehyde dehydrogenase: asd (Sez_0948).
Step 3: L-Aspartate 4-semialdehyde <=> L-Homoserine. L-Homoserine + NAD+ <=> L-Aspartate 4-semialdehyde + NADH + H+ (R01773, EC 1.1.1.3). Catalysed by homoserine dehydrogenase: hom (Sez_1067). Alternatively: L-Homoserine + NADP+ <=> L-Aspartate 4-semialdehyde + NADPH + H+ (R01775, EC 1.1.1.3). Catalysed by homoserine dehydrogenase: hom.
Step 4: L-Homoserine => O-Phospho-L-homoserine. ATP + L-Homoserine <=> ADP + O-Phospho-L-homoserine (R01771, EC 2.7.1.39). Catalysed by homoserine kinase: thrB (Sez_1066).
Step 5: O-Phospho-L-homoserine => L-Threonine. O-Phospho-L-homoserine + H2O <=> L-Threonine + Orthophosphate (R01466, EC 4.2.3.1). Catalysed by threonine synthase: thnsl (Sez_0052).

Further reactions:
  Glycine <=> L-Serine. 5,10-Methylenetetrahydrofolate + Glycine + H2O <=> Tetrahydrofolate + L-Serine (R00945, EC 2.1.2.1). Catalysed by glycine hydroxymethyltransferase: glyA (Sez_1026).
  L-Serine => Pyruvate. L-Serine <=> Pyruvate + Ammonia (R00220, EC 4.3.1.17). Catalysed by L-serine dehydratase: sdaAB (Sez_1933), sdaAA (Sez_1934).
  Dihydrolipoylprotein => Lipoylprotein. Dihydrolipoylprotein + NAD+ <=> Lipoylprotein + NADH + H+ (R03815, EC 1.8.1.4). Catalysed by dihydrolipoyl dehydrogenase: lpdA (Sez_1219).
  L-Allothreonine => L-2-Amino-3-oxobutanoic acid. L-Allothreonine + NADP+ <=> L-2-Amino-3-oxobutanoic acid + NADPH + H+ (R10851, EC 1.1.1.381). Catalysed by 3-hydroxy acid dehydrogenase / malonic semialdehyde reductase: Sez_1040.
  2-Phospho-D-glycerate <=> 3-Phospho-D-glycerate (R01518, EC 5.4.2.11). Catalysed by 2,3-bisphosphoglycerate-dependent phosphoglycerate mutase: gpmA (Sez_0635), Sez_1804.

Modules complete in this genome:
  Threonine biosynthesis, aspartate => homoserine => threonine (M00018)
